Phenylalanine, tyrosine and tryptophan biosynthesis in Pseudomonas rhizosphaerae
Subsystem of KBase model GCF_000761155.1, a genome-scale metabolic model of Pseudomonas rhizosphaerae. It holds 20 reactions and 22 genes.
The model file names no subsystems; reactions are grouped by the subsystem or pathway that their identifiers have in BiGG, VMH, KEGG or MetaCyc, so a group may be only a fragment of its pathway.

1. ATP:shikimate 3-phosphotransferase, EC 2.7.1.71
   ATP + Shikimate ⇌ ADP + H+ + 3-phosphoshikimate  (cytosol)
   Genes: LT40_RS14210

2. Phosphoenolpyruvate:3-phosphoshikimate 5-O-(1-carboxyvinyl)-transferase, EC 2.5.1.19
   Phosphoenolpyruvate + 3-phosphoshikimate ⇌ Phosphate + 5-O--1-Carboxyvinyl-3-phosphoshikimate  (cytosol)
   Genes: LT40_RS06160

3. 5-O-(1-Carboxyvinyl)-3-phosphoshikimate phosphate-lyase (chorismate-forming), EC 4.2.3.5
   5-O--1-Carboxyvinyl-3-phosphoshikimate → Phosphate + Chorismate  (cytosol)
   Genes: LT40_RS01290

4. Chorismate pyruvate-lyase (amino-accepting), EC 4.1.3.27
   L-Glutamine + Chorismate → Pyruvate + L-Glutamate + H+ + Anthranilate  (cytosol)
   Genes: LT40_RS18165 and LT40_RS18160

5. N-(5-Phospho-D-ribosyl)anthranilate:pyrophosphate phosphoribosyl-transferase, EC 2.4.2.18
   Anthranilate + PRPP → PPi + H+ + N-5-phosphoribosyl-anthranilate  (cytosol)
   Genes: LT40_RS18170

6. N-(5-Phospho-beta-D-ribosyl)anthranilate ketol-isomerase, EC 5.3.1.24
   N-5-phosphoribosyl-anthranilate ⇌ 1-(2-carboxyphenylamino)-1-deoxyribulose 5-phosphate  (cytosol)
   Genes: LT40_RS00970

7. 1-(2-Carboxyphenylamino)-1-deoxy-D-ribulose-5-phosphate carboxy-lyase(cyclizing), EC 4.1.1.48
   H+ + 1-(2-carboxyphenylamino)-1-deoxyribulose 5-phosphate → H2O + CO2 + Indoleglycerol phosphate  (cytosol)
   Genes: LT40_RS18175

8. (1S,2R)-1-C-(indol-3-yl)glycerol 3-phosphate D-glyceraldehyde-3-phosphate-lyase, EC 4.1.2.8, 4.2.1.20
   Indoleglycerol phosphate ⇌ Glyceraldehyde3-phosphate + indol  (cytosol)
   Genes: LT40_RS15900 and LT40_RS15905

9. L-serine hydro-lyase (adding indole; L-tryptophan-forming), EC 4.2.1.122, 4.2.1.20
   L-Serine + indol → H2O + L-Tryptophan  (cytosol)
   Genes: LT40_RS15900 and LT40_RS15905

10. chorismate pyruvate-lyase (amino-accepting; anthranilate-forming), EC 4.1.3.27
   NH3 + Chorismate → H2O + Pyruvate + H+ + Anthranilate  (cytosol)
   Genes: LT40_RS18165 and LT40_RS18160

11. Chorismate pyruvatemutase, EC 5.4.99.5
   Chorismate → Prephenate  (cytosol)

12. Prephenate:NAD+ oxidoreductase(decarboxylating), EC 1.3.1.12
   NAD + Prephenate → NADH + CO2 + p-hydroxyphenylpyruvate  (cytosol)
   Genes: LT40_RS06160

13. Prephenate:NADP+ oxidoreductase(decarboxylating), EC 1.3.1.13
   NADP + Prephenate → NADPH + CO2 + p-hydroxyphenylpyruvate  (cytosol)
   Genes: LT40_RS06160

14. prephenate hydro-lyase (decarboxylating; phenylpyruvate-forming), EC 4.2.1.51, 4.2.1.91
   H+ + Prephenate → H2O + CO2 + Phenylpyruvate  (cytosol)
   Genes: LT40_RS06150

15. L-arogenate:2-oxoglutarate aminotransferase, EC 2.6.1.57, 2.6.1.78
   Oxaloacetate + Pretyrosine ⇌ L-Aspartate + Prephenate  (cytosol)
   Genes: LT40_RS05265 or LT40_RS06155

16. Shikimate:NADP+ 3-oxidoreductase, EC 1.1.1.25, 1.1.1.282
   NADP + Shikimate ⇌ NADPH + H+ + 3-Dehydroshikimate  (cytosol)
   Genes: (LT40_RS15930 and LT40_RS11720) or LT40_RS19235 or LT40_RS02810

17. Phosphoenolpyruvate:D-erythrose-4-phosphate C-(1-carboxyvinyl)transferase (phosphate hydrolysing, 2-carboxy-2-oxoethyl-forming), EC 2.5.1.54, 4.1.2.15
   H2O + Phosphoenolpyruvate + D-Erythrose4-phosphate → Phosphate + DAHP  (cytosol)
   Genes: LT40_RS01855 and LT40_RS12245

18. 2-Dehydro-3-deoxy-D-arabino-heptonate 7-phosphate phosphate-lyase (cyclyzing), EC 4.2.3.4
   DAHP → Phosphate + 5-Dehydroquinate  (cytosol)
   Genes: LT40_RS14205

19. 3-Dehydroquinate hydro-lyase, EC 4.2.1.10
   5-Dehydroquinate → H2O + 3-Dehydroshikimate  (cytosol)
   Genes: LT40_RS10345

20. Quinate:pyrroloquinoline-quinone 3-oxidoreductase, EC 1.1.5.8, 1.1.99.25
   Pyrroloquinoline-quinone + Quinate → 5-Dehydroquinate + PQQH2  (cytosol)
   Genes: LT40_RS01690

Genes: LT40_RS15900, LT40_RS15905, LT40_RS14210, LT40_RS06160, LT40_RS14205, LT40_RS18165, LT40_RS18160, LT40_RS15930, LT40_RS11720, LT40_RS19235, LT40_RS02810, LT40_RS06150, LT40_RS01290, LT40_RS05265, LT40_RS06155, LT40_RS00970, LT40_RS18170, LT40_RS10345, LT40_RS01855, LT40_RS12245, LT40_RS01690, LT40_RS18175